NT5022 (franciscozorrilla/melanie_screen_GEMs): Mannan Metabolism
Organism: an organism or community that the file does not name
7 reactions and 1 gene.
The model file names no subsystems; reactions are grouped by the subsystem or pathway that their identifiers have in BiGG, VMH, KEGG or MetaCyc, so a group may be only a fragment of its pathway.

1. Hydrolysis of galactomannan (GALMAN4)
   3 H2O + Galactomannan(n=4 repeat units mannose, alpha-1,4 man) → D-Galactose + 3 D-Mannose  (cytosol)
   Genes: NZ_CP028341_1_1692

2. Hydrolysis of galactomannan (GALMAN6)
   5 H2O + Galactomannan(n=6 repeat units mannose, alpha-1,4 man) → 2 D-Galactose + 4 D-Mannose  (cytosol)
   Genes: NZ_CP028341_1_1692

3. Hydrolysis of glucomannan (GLCMAN4)
   3 H2O + Glucomannan (n=4 repeat units, glc beta-1,4 man) → D-Glucose + 3 D-Mannose  (cytosol)
   Genes: NZ_CP028341_1_1692

4. Hydrolysis of glucomannan (GLCMAN6)
   5 H2O + Glucomannan (n=6 repeat units, glc beta-1,4 man) → 2 D-Glucose + 4 D-Mannose  (cytosol)
   Genes: NZ_CP028341_1_1692

5. Mannase (MANA3)
   H2O + Mannotetraose → D-Mannose + Mannotriose (beta-1,4)  (cytosol)
   Genes: NZ_CP028341_1_1692

6. Mannase (MANA2)
   H2O + Mannotriose (beta-1,4) → D-Mannose + Mannobiose (beta-1,4)  (cytosol)
   Genes: NZ_CP028341_1_1692

7. Mannase (MANA1)
   H2O + Mannobiose (beta-1,4) → 2 D-Mannose  (cytosol)
   Genes: NZ_CP028341_1_1692